One subsystem of SRR9220502.asm1 (Gibbons-Lab/2021_microbiome_course_data), a genome-scale metabolic model of an organism or community that the file does not name: 14 reactions and 21 genes.
The model file names no subsystems; reactions are grouped by the subsystem or pathway that their identifiers have in BiGG, VMH, KEGG or MetaCyc, so a group may be only a fragment of its pathway.

- Butanol + NADP+ → Butanal + H+ + NADPH in the cytosol. Alcohol dehydrogenase (butanol) NADP depnedent (EC 1.1.1.-, 1.1.1.1, 1.1.1.188, 1.1.1.2, 1.1.1.21), encoded by k141_72_74.
- Butanal + H+ + NADH ⇌ 1-Butanol + NAD+ in the cytosol. Butanol synthase (EC 1.1.1.-), encoded by k141_123_16 or k141_30_351 or k141_35_336 or k141_65_119 or k141_72_74 or k141_81_13.
- Butanal + H+ + NADPH → 1-Butanol + NADP+ in the cytosol. Butanol synthase (NADPH) (EC 1.1.1.-, 1.1.1.1, 1.1.1.188, 1.1.1.2, 1.1.1.21), encoded by k141_72_74 or k141_94_95.
- (R)-3-Hydroxybutanoate + NAD+ ⇌ Acetoacetate + H+ + NADH in the cytosol. 3-HYDROXYBUTYRATE-DEHYDROGENASE-RXN (EC 1.1.1.30), encoded by k141_116_151.
- Butanoyl-CoA + H+ + NADPH → Butanal + CoA + NADP+ in the cytosol. BNOCA, encoded by k141_72_74.
- Butanoyl-CoA + H+ + NADH → Butanal + CoA + NAD+ in the cytosol. Butyryl-coA reductase (NADH) (EC 1.2.1.10, 1.2.1.57, 1.2.1.87), encoded by k141_72_74.
- R R 2 3 Butanediol + NAD+ ⇌ R Acetoin + H+ + NADH in the cytosol. R R  butanediol dehydrogenase (EC 1.1.1.4), encoded by k141_30_197 or k141_30_390 or k141_65_20 or k141_94_69.
- R Acetoin + NAD+ → Diacetyl + H+ + NADH in the cytosol. Acetoin dehydrogenase (EC 1.1.1.303), encoded by k141_116_151 or k141_30_351.
- Diacetyl + NADH + H+ → R Acetoin + NAD+ in the cytosol. ACTD_1, encoded by k141_18_67.
- R Acetoin + NADP+ → Diacetyl + H+ + NADPH in the cytosol. Acetoin dehydrogenase, encoded by k141_116_151 or k141_30_351.
- Diacetyl + NADH + H+ → S-acetoin + NAD+ in the cytosol. SAOR, encoded by k141_18_67.
- Acetaldehyde + Acetyl-CoA + H+ + NADH ⇌ S-acetoin + CoA + NAD+ in the cytosol. AAAN, encoded by k141_81_96.
- CO2 + H2O ⇌ H+ + Bicarbonate in the cytosol. HCO3 equilibration reaction (EC 4.2.1.1), encoded by k141_108_149 or k141_117_55 or k141_72_42 (can also be spontaneous).
- Hydroxymethylglutaryl CoA → Acetoacetate + Acetyl-CoA in the cytosol. HMGL_2, encoded by k141_105_5 or k141_108_63 or k141_116_15 or k141_35_235.

Genes: k141_81_96, k141_116_151, k141_30_351, k141_18_67, k141_72_74, k141_30_197, k141_30_390, k141_65_20, k141_94_69, k141_123_16, k141_35_336, k141_65_119, k141_81_13, k141_94_95, k141_108_149, k141_117_55, k141_72_42, k141_105_5, k141_108_63, k141_116_15, k141_35_235

Subsystem: Butanoate metabolism